455434.6 (emmamglass/PATHGENN): Peptidoglycan biosynthesis
Organism: Treponema pallidum subsp. pallidum SS14
6 reactions and 8 genes.
The model file names no subsystems; reactions are grouped by the subsystem or pathway that their identifiers have in BiGG, VMH, KEGG or MetaCyc, so a group may be only a fragment of its pathway.
Identifiers like tpa:TP_0386 are KEGG genes, often of other species, which seem to stand in for this genome's matching genes.

1. Udp-N-Acetylmuramoyl-L-Alanyl-D-Glutamyl-L-Lysine:Alanyl-D-Alanine Ligase (Adp-Forming), EC 6.3.2.10
   UDP-N-acetylmuramoyl-L-alanyl-D-glutamyl-L-lysine + ATP + Ala-Ala <-> UDP-N-acetylmuramoyl-L-alanyl-D-glutamyl-L-lysyl-D-alanyl-D-alanine + ADP + Phosphate + H+  (cytosol)
   Genes: tpa:TP_0386 or slac:SKTS_14590 or hmo:HM1_1592 or halk:CUU95_12670

2. Undecaprenyl-diphosphate phosphohydrolase, EC 3.6.1.27
   Bactoprenyl diphosphate + H2O -> Phosphate + 2 H+ + Undecaprenylphosphate  (cytosol)
   Genes: rhr:CKA34_00620 or tmai:FVE67_06405

3. Udpmurac(Oyl-L-Ala-D-Gamma-Glu-L-Lys-D-Ala-D-Ala):Undecaprenyl-Phosphate Phospho-N-Acetylmuramoyl-Pentapeptide-Transferase, EC 2.7.8.13
   Undecaprenylphosphate + UDPMurAc(oyl-L-Ala-D-gamma-Glu-L-Lys-D-Ala-D-Ala) <-> MurAc(oyl-L-Ala-D-gamma-Glu-L-Lys-D-Ala-D-Ala)-diphospho- undecaprenol + UMP  (cytosol)
   Genes: tpa:TP_0345

4. Udp-N-Acetylmuramoyl-L-Alanyl-Gamma-D-Glutamyl-Meso-2,6-Diaminopimeloyl-D-Alanyl-D-Alanine:Undecaprenyl-Phosphate Phospho-N-Acetylmuramoyl-Pentapeptide-Transferase, EC 2.7.8.13
   Undecaprenylphosphate + UDP-N-acetylmuramoyl-L-alanyl-D-glutamyl-6-carboxy-L-lysyl-D-alanyl- D-alanine <-> Undecaprenyl-diphospho-N-acetylmuramoyl-L-alanyl-D-glutamyl-meso-2-6-diaminopimeloyl-D-alanyl-D-alanine + UMP  (cytosol)
   Genes: tpa:TP_0345

5. Udp-N-Acetyl-D-Glucosamine:Undecaprenyl-Diphospho-N-Acetylmuramoyl-L-Alanyl-Gamma-D-Glutamyl-Meso-2,6-Diaminopimeloyl-D-Alanyl-D-Alanine 4-Beta-N-Acetylglucosaminlytransferase, EC 2.4.1.227
   Undecaprenyl-diphospho-N-acetylmuramoyl-L-alanyl-D-glutamyl-meso-2-6-diaminopimeloyl-D-alanyl-D-alanine + UDP-N-acetylglucosamine <-> Undecaprenyl-diphospho-N-acetylmuramoyl--N-acetylglucosamine-L-ala-D-glu-meso-2-6-diaminopimeloyl-D-ala-D-ala + UDP  (cytosol)
   Genes: tpa:TP_0523

6. Udp-N-Acetyl-D-Glucosamine:N-Acetyl-Alpha-D-Muramyl(Oyl-L-Ala-Gamma-D-Glu-L-Lys-D-Ala-D-Ala)-Diphosphoundecaprenol 4-Beta-N-Acetylglucosaminlytransferase, EC 2.4.1.227
   UDP-N-acetylglucosamine + MurAc(oyl-L-Ala-D-gamma-Glu-L-Lys-D-Ala-D-Ala)-diphospho- undecaprenol <-> Undecaprenyl-diphospho-N-acetylmuramoyl-(N-acetylglucosamine)-L-alanyl-gamma-D-glutamyl-L-lysyl-D-alanyl-D-alanine + UDP  (cytosol)
   Genes: tpa:TP_0523

Genes: tpa:TP_0386, slac:SKTS_14590, hmo:HM1_1592, halk:CUU95_12670, tpa:TP_0345, rhr:CKA34_00620, tmai:FVE67_06405, tpa:TP_0523